1653434.0 (lanl/friendlyNets): Propanoate metabolism
Organism: Sellimonas intestinalis
6 reactions and 12 genes.
The model file names no subsystems; reactions are grouped by the subsystem or pathway that their identifiers have in BiGG, VMH, KEGG or MetaCyc, so a group may be only a fragment of its pathway.

1. (S)-methylmalonyl-CoA carboxy-lyase (propanoyl-CoA-forming), EC 4.1.1.41, 4.1.1.94, 7.2.4.3
   H+ + D-methylmalonyl-CoA => CO2 + Propionyl-CoA  (cytosol)
   Genes: UOX62140.1 or UOX62143.1 or UOX62139.1

2. propanoyl-CoA:formate C-propanoyltransferase, EC 2.3.1.-, 2.3.1.54
   CoA + 2-Oxobutyrate <=> Formate + Propionyl-CoA  (cytosol)
   Genes: UOX63059.1 or UOX63058.1 or UOX63586.1

3. propanoyl-CoA:phosphate propanoyltransferase, EC 2.3.1.-, 2.3.1.222, 2.3.1.8
   Phosphate + Propionyl-CoA <=> Propionyl phosphate + CoA  (cytosol)
   Genes: UOX62019.1

4. glycerone-phosphate phosphate-lyase (methylglyoxal-forming), EC 4.2.3.3
   Glycerone-phosphate => 2-Oxopropanal + Phosphate  (cytosol)
   Genes: UOX61909.1

5. aldose reductase (methylglyoxal), EC 1.1.1.-
   NADPH + H+ + 2-Oxopropanal <=> Acetol + NADP  (cytosol)
   Genes: UOX62261.1 or UOX62251.1

6. Propane-1,3-diol:NAD+ 1-oxidoreductase, EC 1.1.1.1, 1.1.1.202
   Propanal + NADH + H+ <=> Optal + NAD  (cytosol)
   Genes: UOX61713.1 or UOX62561.1